1260918.5 (emmamglass/ProbioticsAndWomensHealth): Valine, leucine and isoleucine biosynthesis
Organism: Mycobacterium fragae
17 reactions and 18 genes.
The model file names no subsystems; reactions are grouped by the subsystem or pathway that their identifiers have in BiGG, VMH, KEGG or MetaCyc, so a group may be only a fragment of its pathway.
Identifiers like mnv:MNVI_11950 are KEGG genes, often of other species, which seem to stand in for this genome's matching genes.

reaction | equation | compartment | EC | gene rule | PMID
(S)-2-acetolactate pyruvate-lyase (carboxylating) | 2 Pyruvate + H+ => CO2 + (2S)-2-hydroxy-2-methyl-3-oxobutanoate | cytosol | 2.2.1.6, 4.1.3.18 | mnv:MNVI_11950 or mnv:MNVI_19820 or mli:MULP_01626 or mxe:MYXE_25880 or mnv:MNVI_17920 or msa:Mycsm_04004 or myo:OEM_37350 or mnv:MNVI_31330 or mxe:MYXE_39350 | -
(R)-2,3-Dihydroxy-3-methylbutanoate:NADP+ oxidoreductase (isomerizing) | NADPH + H+ + (2S)-2-hydroxy-2-methyl-3-oxobutanoate <=> NADP + (2R)-2,3-dihydroxy-3-methylbutanoate | cytosol | 1.1.1.86 | mxe:MYXE_33950 or halu:HUG12_08535 | -
(R)-2,3-Dihydroxy-3-methylbutanoate hydro-lyase | (2R)-2,3-dihydroxy-3-methylbutanoate => H2O + 3-Methyl-2-oxobutanoate | cytosol | 4.2.1.9 | mnv:MNVI_19120 | -
2-Isopropylmalate Synthase | H2O + Acetyl-CoA + 3-Methyl-2-oxobutanoate => 2-Isopropylmalate + CoA + H+ | cytosol | 2.3.3.13, 4.1.3.12 | mxe:MYXE_03530 or rdn:HMPREF0733_11958 | -
Isopropylmalate Isomerase | 2-Isopropylmalate <=> H2O + 2-Isopropylmaleate | cytosol | 4.2.1.33 | mnv:MNVI_31450 or mnv:MNVI_31440 | -
Isopropylmalate Isomerase | 3-Isopropylmalate <=> 2-Isopropylmaleate + H2O | cytosol | 4.2.1.33 | mnv:MNVI_31450 or mnv:MNVI_31440 | -
Valine--Pyruvate Aminotransferase | Pyruvate + L-Valine <=> L-Alanine + 3-Methyl-2-oxobutanoate | cytosol | 2.6.1.66 | mxe:MYXE_44900 | -
(S)-2-Acetolactate methylmutase | (2S)-2-hydroxy-2-methyl-3-oxobutanoate <=> 2-Oxo-3-hydroxyisovalerate | cytosol | 1.1.1.86, 5.4.99.3 | mxe:MYXE_33950 or halu:HUG12_08535 | -
(R)-2,3-Dihydroxy-3-methylbutanoate:NADP+ oxidoreductase | NADP + 2,3-Dihydroxy-isovalerate <=> NADPH + H+ + 2-Oxo-3-hydroxyisovalerate | cytosol | 1.1.1.86 | mxe:MYXE_33950 or halu:HUG12_08535 | -
(2R,3S)-3-isopropylmalate:NAD+ oxidoreductase | 3-Isopropylmalate + NAD <=> 2-isopropyl-3-oxosuccinate + NADH + H+ | cytosol | 1.1.1.85 | mhad:B586_15670 | -
Dihydroxy-Acid Dehydratase | 2,3-Dihydroxy-3-methylvalerate => H2O + 3MOP | cytosol | 4.2.1.9 | mnv:MNVI_19120 | -
(R)-2-Methylmalate Hydro-Lyase | D-Citramalate <=> H2O + Citraconate | cytosol | 4.2.1.35 | mnv:MNVI_31450 or mnv:MNVI_31440 | -
2-methylmaleate hydratase | Citraconate + H2O <=> D-erythro-3-Methylmalate | cytosol | - | mnv:MNVI_31450 or mnv:MNVI_31440 | -
(2R,3S)-3-methylmalate:NAD+ oxidoreductase | D-erythro-3-Methylmalate + NAD => NADH + CO2 + 2-Oxobutyrate | cytosol | 1.1.1.85 | mhad:B586_15670 | -
Acetolactate Synthase | Pyruvate + H+ + 2-Oxobutyrate <=> CO2 + 2-Aceto-2-hydroxybutanoate | cytosol | 2.2.1.6 | mnv:MNVI_11950 or mnv:MNVI_19820 or mli:MULP_01626 or mxe:MYXE_25880 or mnv:MNVI_17920 or msa:Mycsm_04004 or myo:OEM_37350 or mnv:MNVI_31330 or mxe:MYXE_39350 | -
(S)-2-Aceto-2-hydroxybutanoate:NADP+ oxidoreductase (isomerizing) | 2-Aceto-2-hydroxybutanoate <=> (R)-3-Hydroxy-3-methyl-2-oxopentanoate | cytosol | 1.1.1.86, 5.4.99.3 | mxe:MYXE_33950 or halu:HUG12_08535 | -
(R)-2,3-Dihydroxy-3-methylpentanoate:NADP+ oxidoreductase | NADP + 2,3-Dihydroxy-3-methylvalerate <=> NADPH + H+ + (R)-3-Hydroxy-3-methyl-2-oxopentanoate | cytosol | 1.1.1.86 | mxe:MYXE_33950 or halu:HUG12_08535 | -